One subsystem of AGORA2 Cutibacterium acnes HL043PA1, a genome-scale metabolic model of Cutibacterium acnes HL043PA1, version 2.01: 19 reactions and 48 genes.

1. ATP:D-allose 6-phosphotransferase
   D-Allose + ATP <-> ADP + D-Allose 6-phosphate + proton  (cytosol)
   Genes: WP_002520522.1

2. D-Fructose 2-phosphate phosphatase
   beta-D-Fructose 2-phosphate + Water <-> D-Fructose + proton + hydrogenphosphate  (cytosol)
   Genes: WP_032500762.1

3. Hexokinase (D-Fructose:ATP), EC 2.7.1.1, 2.7.1.4
   ATP + D-Fructose -> ADP + D-Fructose 6-phosphate + proton  (cytosol)

4. ADP:D-fructose-6-phosphate 1-phosphotransferase
   ADP + D-Fructose 6-phosphate <-> AMP + D-Fructose 1,6-bisphosphate + proton  (cytosol)
   Genes: HMPREF9570_RS09730 or WP_002519790.1 or HMPREF9570_RS06570 or WP_002516803.1

5. Mannose-6-Phosphate Isomerase, EC 5.3.1.8
   D-Mannose 6-phosphate <-> D-Fructose 6-phosphate  (cytosol)
   Genes: (HMPREF9570_RS09775 or HMPREF9570_RS11140 or HMPREF9570_RS05555) or (WP_002520050.1 or WP_002515893.1)

6. Ketohexokinase, EC 2.7.1.3
   ATP + D-Fructose -> ADP + D-Fructose 1-phosphate + proton  (cytosol)
   Genes: HMPREF9570_RS01945

7. D-Fructose 1-Phosphate D-Glyceraldehyde-3-Phosphate-Lyase, EC 4.1.2.13
   D-Fructose 1-phosphate <-> Dihydroxyacetone phosphate + D-Glyceraldehyde  (cytosol)
   Genes: HMPREF9570_RS11390

8. Triokinase, EC 2.7.1.28
   ATP + D-Glyceraldehyde -> ADP + Glyceraldehyde 3-phosphate + proton  (cytosol)
   Genes: HMPREF9570_RS12820 or HMPREF9570_RS04620 or HMPREF9570_RS0111695 or HMPREF9570_RS10060 or HMPREF9570_RS0111670 or HMPREF9570_RS00315 or WP_073842130.1 or HMPREF9570_RS0111570 or HMPREF9570_RS12440 or HMPREF9570_RS07130 or HMPREF9570_RS09615 or HMPREF9570_RS12530 or HMPREF9570_RS08265 or HMPREF9570_RS07960 or HMPREF9570_RS08255 or HMPREF9570_RS02405

9. xylose isomerase, EC 5.3.1.5
   D-glucose <-> D-Fructose  (cytosol)
   Genes: WP_002516362.1 or HMPREF9570_RS10895

10. ATP:erythritol 4-phosphotransferase
   ATP + Erythritol <-> ADP + D-Erythritol 4-phosphate  (cytosol)
   Genes: WP_002519763.1 or HMPREF9570_RS10035

11. Fructose-2, 6-Bisphosphate 2-Phosphatase, EC 3.1.3.46
   beta-D-fructofuranose 2,6-bisphosphate(4-) + Water -> D-Fructose 6-phosphate + hydrogenphosphate  (cytosol)
   Genes: HMPREF9570_RS11060 or HMPREF9570_RS11065 or HMPREF9570_RS11055

12. L-fucose isomerase, EC 5.3.1.25
   L-fucose <-> L-fuculose  (cytosol)
   Genes: WP_015588689.1 or HMPREF9570_RS00785 or HMPREF9570_RS00780

13. Fucokinase, EC 2.7.1.52
   ATP + L-fucose -> ADP + L-Fucose 1-phosphate + proton  (cytosol)
   Genes: HMPREF9570_RS09080 or WP_002517521.1

14. mannose-1-phosphate guanylyltransferase, EC 2.7.7.13
   GTP + proton + D-Mannose 1-phosphate -> GDP-alpha-D-mannose(2-) + Diphosphate  (cytosol)
   Genes: (WP_002516532.1 or HMPREF9570_RS01480) or (WP_002516532.1 or HMPREF9570_RS01480)

15. mannitol:NAD+ 1-oxidoreductase
   D-Mannitol + Nicotinamide adenine dinucleotide <-> proton + D-Mannose + Nicotinamide adenine dinucleotide - reduced  (cytosol)
   Genes: WP_002518532.1

16. Hexokinase (D-Mannose:ATP), EC 2.7.1.1, 2.7.1.7
   ATP + D-Mannose -> ADP + proton + D-Mannose 6-phosphate  (cytosol)

17. Phosphomannomutase, EC 5.4.2.8
   D-Mannose 1-phosphate <-> D-Mannose 6-phosphate  (cytosol)
   Genes: WP_002516528.1

18. D-Sorbitol Dehydrogenase (D-Fructose Producing), EC 1.1.1.14, 1.1.1.15
   Nicotinamide adenine dinucleotide + D-glucitol -> D-Fructose + proton + Nicotinamide adenine dinucleotide - reduced  (cytosol)
   Genes: HMPREF9570_RS08030

19. salicylaldehyde:NAD+ oxidoreductase
   Water + Nicotinamide adenine dinucleotide + Salicylaldehyde <-> 2 proton + Nicotinamide adenine dinucleotide - reduced + Salicylic acid, o-Hydroxybenzoic acid  (cytosol)
   Genes: WP_011183651.1 or HMPREF9570_RS04970

Subsystem: Fructose and mannose metabolism